Pathway: Metabolic pathways - Streptomyces lavendulae subsp. lavendulae (part 4 of 8)
KEGG pathway slx01100
Organism: Streptomyces lavendulae subsp. lavendulae (Prokaryotes > Bacteria > Actinomycetota > Streptomyces)
The steps and any description are KEGG's general ones. This genome's genes are matched to them by orthology.

Phenylacetate degradation, phenylaxetate => acetyl-CoA/succinyl-CoA (module M00878, partly present):
3. 2-(1,2-Epoxy-1,2-dihydrophenyl)acetyl-CoA <=> 2-Oxepin-2(3H)-ylideneacetyl-CoA (R09837, EC 5.3.3.18). Catalysed by 2-(1,2-epoxy-1,2-dihydrophenyl)acetyl-CoA isomerase: paaG2 (SLAV_13910), paaG3 (SLAV_16810).
4. 2-Oxepin-2(3H)-ylideneacetyl-CoA <=> 3-Oxo-5,6-dehydrosuberyl-CoA semialdehyde. Reaction R09836. No gene is listed for this step.
5. 3-Oxo-5,6-dehydrosuberyl-CoA semialdehyde <=> 3-Oxo-5,6-dehydrosuberyl-CoA. Reaction R09820. No gene is listed for this step.
6. 3-Oxo-5,6-dehydrosuberyl-CoA <=> 5-Carboxy-2-pentenoyl-CoA. 3-Oxo-5,6-dehydrosuberyl-CoA + CoA <=> 5-Carboxy-2-pentenoyl-CoA + Acetyl-CoA (R09839, EC 2.3.1.223). Catalysed by 2-(1,2-epoxy-1,2-dihydrophenyl)acetyl-CoA isomerase: paaG2, paaG3.
7. 5-Carboxy-2-pentenoyl-CoA <=> (3S)-3-Hydroxyadipyl-CoA. 5-Carboxy-2-pentenoyl-CoA + H2O <=> (3S)-3-Hydroxyadipyl-CoA (R06942, EC 4.2.1.17). Catalysed by enoyl-CoA hydratase: echA3, echA5; 3-hydroxyacyl-CoA dehydrogenase / enoyl-CoA hydratase / 3-hydroxybutyryl-CoA epimerase: fadJ1.
8. (3S)-3-Hydroxyadipyl-CoA <=> 3-Oxoadipyl-CoA. (3S)-3-Hydroxyadipyl-CoA + NAD+ <=> 3-Oxoadipyl-CoA + NADH + H+ (R06941, EC 1.1.1.157, 1.1.1.35). Catalysed by 3-hydroxybutyryl-CoA dehydrogenase: fadB1 (SLAV_08010), fadB2 (SLAV_12860), paaH (SLAV_19480), fadB5 (SLAV_29535), fadB6 (SLAV_34425); 3-hydroxyacyl-CoA dehydrogenase / enoyl-CoA hydratase / 3-hydroxybutyryl-CoA epimerase: fadJ1.
9. 3-Oxoadipyl-CoA <=> Succinyl-CoA. Succinyl-CoA + Acetyl-CoA <=> CoA + 3-Oxoadipyl-CoA (R00829, EC 2.3.1.16). Catalysed by acetyl-CoA acyltransferase: fadA2, pcaF2, paaJ2, pcaF1.

Shikimate pathway, phosphoenolpyruvate + erythrose-4P => chorismate (module M00022, partly present):
1. Phosphoenolpyruvate + D-Erythrose 4-phosphate <=> 2-Dehydro-3-deoxy-D-arabino-heptonate 7-phosphate. Phosphoenolpyruvate + D-Erythrose 4-phosphate + H2O <=> 2-Dehydro-3-deoxy-D-arabino-heptonate 7-phosphate + Orthophosphate (R01826, EC 2.5.1.54). Catalysed by 3-deoxy-7-phosphoheptulonate synthase: aroH (SLAV_26620).
2. 2-Dehydro-3-deoxy-D-arabino-heptonate 7-phosphate <=> 3-Dehydroquinate. 2-Dehydro-3-deoxy-D-arabino-heptonate 7-phosphate <=> 3-Dehydroquinate + Orthophosphate (R03083, EC 4.2.3.4). Catalysed by 3-dehydroquinate synthase: aroB (SLAV_30050).
3. 3-Dehydroquinate <=> 3-Dehydroshikimate. 3-Dehydroquinate <=> 3-Dehydroshikimate + H2O (R03084, EC 4.2.1.10). Catalysed by 3-dehydroquinate dehydratase II: aroQ (SLAV_30055).
4. 3-Dehydroshikimate <=> Shikimate. Reaction R02413. No gene is listed for this step.
5. Shikimate <=> Shikimate 3-phosphate. ATP + Shikimate <=> ADP + Shikimate 3-phosphate (R02412, EC 2.7.1.71). Catalysed by shikimate kinase: aroK (SLAV_30045).
6. Shikimate 3-phosphate <=> 5-O-(1-Carboxyvinyl)-3-phosphoshikimate. Phosphoenolpyruvate + Shikimate 3-phosphate <=> Orthophosphate + 5-O-(1-Carboxyvinyl)-3-phosphoshikimate (R03460, EC 2.5.1.19). Catalysed by 3-phosphoshikimate 1-carboxyvinyltransferase: aroA (SLAV_13530).
7. 5-O-(1-Carboxyvinyl)-3-phosphoshikimate <=> Chorismate. 5-O-(1-Carboxyvinyl)-3-phosphoshikimate <=> Chorismate + Orthophosphate (R01714, EC 4.2.3.5). Catalysed by chorismate synthase: aroC (SLAV_30040).

Tryptophan biosynthesis, chorismate => tryptophan (module M00023, partly present):
1. Chorismate <=> Anthranilate. Chorismate + Ammonia <=> Anthranilate + Pyruvate + H2O (R00985, EC 4.1.3.27). Catalysed by anthranilate synthase component I: trpE (SLAV_27035). Alternatively: Chorismate + L-Glutamine <=> Anthranilate + Pyruvate + L-Glutamate (R00986, EC 4.1.3.27). Catalysed by anthranilate synthase component I: trpE.
2. Anthranilate <=> N-(5-Phospho-D-ribosyl)anthranilate. N-(5-Phospho-D-ribosyl)anthranilate + Diphosphate <=> Anthranilate + 5-Phospho-alpha-D-ribose 1-diphosphate (R01073, EC 2.4.2.18). Catalysed by anthranilate phosphoribosyltransferase: trpD (SLAV_26490).
3. N-(5-Phospho-D-ribosyl)anthranilate <=> 1-(2-Carboxyphenylamino)-1-deoxy-D-ribulose 5-phosphate (R03509, EC 5.3.1.24). Catalysed by phosphoribosylanthranilate isomerase: trpF1 (SLAV_17460), trpF2 (SLAV_40150); phosphoribosyl isomerase A: priA1.
4. 1-(2-Carboxyphenylamino)-1-deoxy-D-ribulose 5-phosphate <=> Indoleglycerol phosphate. 1-(2-Carboxyphenylamino)-1-deoxy-D-ribulose 5-phosphate <=> Indoleglycerol phosphate + CO2 + H2O (R03508, EC 4.1.1.48). Catalysed by indole-3-glycerol phosphate synthase: trpC (SLAV_27055).
5. Indoleglycerol phosphate <=> L-Tryptophan. L-Serine + Indoleglycerol phosphate <=> L-Tryptophan + D-Glyceraldehyde 3-phosphate + H2O (R02722, EC 4.2.1.20). Catalysed by tryptophan synthase alpha chain: trpA (SLAV_27070); tryptophan synthase beta chain: trpB (SLAV_27065).

De novo pyrimidine biosynthesis, glutamine (+ PRPP) => UMP (module M00051, partly present):
1. L-Glutamine <=> Carbamoyl phosphate. Reaction R00575 (carB, carA), as in step 2 of module M00978.
2. Carbamoyl phosphate <=> N-Carbamoyl-L-aspartate. Carbamoyl phosphate + L-Aspartate <=> Orthophosphate + N-Carbamoyl-L-aspartate (R01397, EC 2.1.3.2). Catalysed by aspartate carbamoyltransferase catalytic subunit: pyrB (SLAV_30090).
3. N-Carbamoyl-L-aspartate <=> (S)-Dihydroorotate. (S)-Dihydroorotate + H2O <=> N-Carbamoyl-L-aspartate (R01993, EC 3.5.2.3). Catalysed by dihydroorotase: pyrC (SLAV_30095).
4. (S)-Dihydroorotate <=> Orotate. (S)-Dihydroorotate + Quinone <=> Orotate + Hydroquinone (R01868, EC 1.3.5.2). Catalysed by dihydroorotate dehydrogenase: pyrD (SLAV_30115).
5. Orotate + 5-Phospho-alpha-D-ribose 1-diphosphate <=> Orotidine 5'-phosphate. Orotidine 5'-phosphate + Diphosphate <=> Orotate + 5-Phospho-alpha-D-ribose 1-diphosphate (R01870, EC 2.4.2.10). Catalysed by orotate phosphoribosyltransferase: pyrE (SLAV_20320).
6. Orotidine 5'-phosphate <=> UMP. Orotidine 5'-phosphate <=> UMP + CO2 (R00965, EC 4.1.1.23). Catalysed by orotidine-5'-phosphate decarboxylase: SLAV_30120.

F420 biosynthesis, archaea (module M00378, partly present):
1. 5-Amino-6-(1-D-ribitylamino)uracil <=> 5-Amino-5-(4-hydroxybenzyl)-6-(D-ribitylimino)-5,6-dihydrouracil. 5-Amino-6-(1-D-ribitylamino)uracil + L-Tyrosine + S-Adenosyl-L-methionine <=> 5-Amino-5-(4-hydroxybenzyl)-6-(D-ribitylimino)-5,6-dihydrouracil + Iminoglycine + L-Methionine + 5'-Deoxyadenosine (R12161, EC 2.5.1.147). Catalysed by FO synthase: mqnE2 (SLAV_16495).
2. 5-Amino-5-(4-hydroxybenzyl)-6-(D-ribitylimino)-5,6-dihydrouracil <=> 7,8-Didemethyl-8-hydroxy-5-deazariboflavin. 5-Amino-5-(4-hydroxybenzyl)-6-(D-ribitylimino)-5,6-dihydrouracil + S-Adenosyl-L-methionine <=> 7,8-Didemethyl-8-hydroxy-5-deazariboflavin + Ammonia + L-Methionine + 5'-Deoxyadenosine (R12162, EC 4.3.1.32). Catalysed by FO synthase: mqnE2.
3. New starting compound: (2S)-2-Phospholactate <=> (2S)-Lactyl-2-diphospho-5'-guanosine. (2S)-2-Phospholactate + GTP <=> (2S)-Lactyl-2-diphospho-5'-guanosine + Diphosphate (R09397, EC 2.7.7.68). Catalysed by 2-phospho-L-lactate/phosphoenolpyruvate guanylyltransferase: cofC2 (SLAV_11910).
4. (2S)-Lactyl-2-diphospho-5'-guanosine + 7,8-Didemethyl-8-hydroxy-5-deazariboflavin <=> Coenzyme F420-0. 7,8-Didemethyl-8-hydroxy-5-deazariboflavin + (2S)-Lactyl-2-diphospho-5'-guanosine <=> Coenzyme F420-0 + GMP (R09398, EC 2.7.8.28). Catalysed by LPPG:FO 2-phospho-L-lactate transferase: cofD (SLAV_22860).
5. Coenzyme F420-0 <=> Coenzyme F420-1. Coenzyme F420-0 + GTP + L-Glutamate <=> Coenzyme F420-1 + GDP + Orthophosphate (R09399, EC 6.3.2.31). Catalysed by dehydro coenzyme F420 reductase / coenzyme F420-0:L-glutamate ligase / coenzyme F420-1:gamma-L-glutamate ligase: fbiB2 (SLAV_22855).
6. Coenzyme F420-1 <=> Coenzyme F420. Coenzyme F420-1 + GTP + L-Glutamate <=> Coenzyme F420 + GDP + Orthophosphate (R09400, EC 6.3.2.34). Catalysed by dehydro coenzyme F420 reductase / coenzyme F420-0:L-glutamate ligase / coenzyme F420-1:gamma-L-glutamate ligase: fbiB2.

Xylene degradation, xylene => methylbenzoate (module M00537, partly present):
1. p-Xylene <=> 4-Methylbenzyl alcohol. Reaction R05288. No gene is listed for this step.
2. 4-Methylbenzyl alcohol <=> p-Tolualdehyde. 4-Methylbenzyl alcohol + NAD+ <=> p-Tolualdehyde + NADH + H+ (R05282, EC 1.1.1.90). Catalysed by aryl-alcohol dehydrogenase: xylB1 (SLAV_07275).
3. p-Tolualdehyde <=> Toluate. p-Tolualdehyde + NADP+ + H2O <=> Toluate + NADPH + H+ (R05289, EC 1.2.1.28). Catalysed by benzaldehyde dehydrogenase (NAD): xylC (SLAV_06040).
4. New starting compound: o-Xylene <=> 2-Methylbenzyl alcohol. Reaction R05442. No gene is listed for this step.
5. 2-Methylbenzyl alcohol <=> 2-Methylbenzaldehyde. 2-Methylbenzyl alcohol + NAD+ <=> 2-Methylbenzaldehyde + NADH + H+ (R05348, EC 1.1.1.90). Catalysed by aryl-alcohol dehydrogenase: xylB1.
6. 2-Methylbenzaldehyde <=> o-Toluate. 2-Methylbenzaldehyde + NADP+ + H2O <=> o-Toluate + NADPH + H+ (R05663, EC 1.2.1.28). Catalysed by benzaldehyde dehydrogenase (NAD): xylC.
7. New starting compound: m-Xylene <=> 3-Methylbenzyl alcohol. Reaction R05443. No gene is listed for this step.
8. 3-Methylbenzyl alcohol <=> 3-Methylbenzaldehyde. 3-Methylbenzyl alcohol + NAD+ <=> 3-Methylbenzaldehyde + NADH + H+ (R05347, EC 1.1.1.90). Catalysed by aryl-alcohol dehydrogenase: xylB1.
9. 3-Methylbenzaldehyde <=> m-Methylbenzoate. 3-Methylbenzaldehyde + NADP+ + H2O <=> m-Methylbenzoate + NADPH + H+ (R05664, EC 1.2.1.28). Catalysed by benzaldehyde dehydrogenase (NAD): xylC.

Thiamine biosynthesis, prokaryotes, AIR (+ DXP/glycine) => TMP/TPP (module M00895, partly present):
1. Sulfur-carrier protein <=> Adenylyl-[sulfur-carrier protein]. Reaction R07459. No gene is listed for this step.
2. Adenylyl-[sulfur-carrier protein] <=> Thiocarboxy-[sulfur-carrier protein]. Reaction R07461. No gene is listed for this step.
3. New starting compound: Glycine <=> Iminoglycine. Glycine + Oxygen <=> Iminoglycine + Hydrogen peroxide (R07463, EC 1.4.3.19). Catalysed by glycine oxidase: hcnC2 (SLAV_26685).
4. 1-Deoxy-D-xylulose 5-phosphate + Iminoglycine + Thiocarboxy-[sulfur-carrier protein] <=> 2-[(2R,5Z)-2-Carboxy-4-methylthiazol-5(2H)-ylidene]ethyl phosphate. 1-Deoxy-D-xylulose 5-phosphate + Iminoglycine + Thiocarboxy-[sulfur-carrier protein] <=> 2-[(2R,5Z)-2-Carboxy-4-methylthiazol-5(2H)-ylidene]ethyl phosphate + Sulfur-carrier protein + 2 H2O (R10247, EC 2.8.1.10). Catalysed by thiazole synthase: thiG (SLAV_26675).
5. 2-[(2R,5Z)-2-Carboxy-4-methylthiazol-5(2H)-ylidene]ethyl phosphate <=> 2-(2-Carboxy-4-methylthiazol-5-yl)ethyl phosphate. Reaction R09977. No gene is listed for this step.
6. New starting compound: Aminoimidazole ribotide <=> 4-Amino-2-methyl-5-(phosphooxymethyl)pyrimidine. Aminoimidazole ribotide + S-Adenosyl-L-methionine <=> 4-Amino-2-methyl-5-(phosphooxymethyl)pyrimidine + 5'-Deoxyadenosine + L-Methionine + Formate + CO (R03472, EC 4.1.99.17). Catalysed by phosphomethylpyrimidine synthase: thiC (SLAV_18990).
7. 4-Amino-2-methyl-5-(phosphooxymethyl)pyrimidine <=> 4-Amino-5-hydroxymethyl-2-methylpyrimidine diphosphate. ATP + 4-Amino-2-methyl-5-(phosphooxymethyl)pyrimidine <=> ADP + 4-Amino-5-hydroxymethyl-2-methylpyrimidine diphosphate (R04509, EC 2.7.4.7). Catalysed by hydroxymethylpyrimidine/phosphomethylpyrimidine kinase: thiD (SLAV_11875).
8. 4-Amino-5-hydroxymethyl-2-methylpyrimidine diphosphate + 2-(2-Carboxy-4-methylthiazol-5-yl)ethyl phosphate <=> Thiamin monophosphate. 4-Amino-5-hydroxymethyl-2-methylpyrimidine diphosphate + 2-(2-Carboxy-4-methylthiazol-5-yl)ethyl phosphate <=> Thiamin monophosphate + Diphosphate + CO2 (R10712, EC 2.5.1.3). Catalysed by thiamine-phosphate pyrophosphorylase: thiE (SLAV_26700).
9. Thiamin monophosphate <=> Thiamin diphosphate. ATP + Thiamin monophosphate <=> ADP + Thiamin diphosphate (R00617, EC 2.7.4.16). Catalysed by thiamine-monophosphate kinase: thiL (SLAV_11880).

NAD biosynthesis, tryptophan => quinolinate => NAD (module M00912, partly present):
1. L-Tryptophan <=> L-Formylkynurenine. L-Tryptophan + Oxygen <=> L-Formylkynurenine (R00678, EC 1.13.11.11). Catalysed by tryptophan 2,3-dioxygenase: kynA1 (SLAV_20360), kynA2 (SLAV_28375).
2. L-Formylkynurenine <=> L-Kynurenine. Reaction R01959. No gene is listed for this step.
3. L-Kynurenine <=> 3-Hydroxy-L-kynurenine. Reaction R01960. No gene is listed for this step.
4. 3-Hydroxy-L-kynurenine <=> 3-Hydroxyanthranilate. 3-Hydroxy-L-kynurenine + H2O <=> 3-Hydroxyanthranilate + L-Alanine (R02668, EC 3.7.1.3). Catalysed by kynureninase: kynU (SLAV_20365).
5. 3-Hydroxyanthranilate <=> 2-Amino-3-carboxymuconate semialdehyde. Reaction R02665. No gene is listed for this step.
6. 2-Amino-3-carboxymuconate semialdehyde <=> Quinolinate. Quinolinate + H2O <=> 2-Amino-3-carboxymuconate semialdehyde (R04293). Non-enzymatic.
7. Quinolinate <=> Nicotinate D-ribonucleotide. Reaction R03348 (nadC), as in step 3 of module M00115.
8. Nicotinate D-ribonucleotide <=> Deamino-NAD+. Reaction R03005 (nadD, nadR), as in step 4 of module M00115.
9. Deamino-NAD+ <=> NAD+. Reaction R00257 (nadE), as in step 5 of module M00115.

Methylcitrate cycle (module M00982, partly present):
1. Oxaloacetate + Propanoyl-CoA <=> 2-Methylcitrate. Reaction R00931. No gene is listed for this step.
2. 2-Methylcitrate <=> 2-Methyl-trans-aconitate. Reaction R11263. No gene is listed for this step.
3. 2-Methyl-trans-aconitate <=> (Z)-But-2-ene-1,2,3-tricarboxylate. Reaction R11264. No gene is listed for this step.
4. (Z)-But-2-ene-1,2,3-tricarboxylate <=> (2S,3R)-3-Hydroxybutane-1,2,3-tricarboxylate. (2S,3R)-3-Hydroxybutane-1,2,3-tricarboxylate <=> (Z)-But-2-ene-1,2,3-tricarboxylate + H2O (R04425, EC 4.2.1.99). Catalysed by aconitate hydratase A / 2-methylisocitrate dehydratase: acnA.
5. (2S,3R)-3-Hydroxybutane-1,2,3-tricarboxylate <=> Succinate. (2S,3R)-3-Hydroxybutane-1,2,3-tricarboxylate <=> Pyruvate + Succinate (R00409, EC 4.1.3.30). Catalysed by isocitrate/methylisocitrate lyase: icl.
6. Succinate <=> Fumarate. Reaction R02164 (frdA, sdhA1, sdhA2, frdB, sdhB1, sdhB2, SLAV_06175, SLAV_15190, SLAV_15195), as in step 8 of module M00009.
7. Fumarate <=> (S)-Malate. Reaction R01082 (fumB, fumC), as in step 9 of module M00009.
8. (S)-Malate <=> Oxaloacetate. Reaction R00342 (mdh), as in step 10 of module M00009.

Pyrimidine degradation, uracil => beta-alanine, thymine => 3-aminoisobutanoate (module M00046, partly present):
1. Uracil <=> 5,6-Dihydrouracil. Reaction R00978 or R00977. No gene is listed for this step.
2. 5,6-Dihydrouracil <=> 3-Ureidopropionate. 5,6-Dihydrouracil + H2O <=> 3-Ureidopropionate (R02269, EC 3.5.2.2). Catalysed by dihydropyrimidinase: SLAV_08495.
3. 3-Ureidopropionate <=> beta-Alanine. 3-Ureidopropionate + H2O <=> beta-Alanine + CO2 + Ammonia (R00905, EC 3.5.1.6). Catalysed by beta-ureidopropionase: SLAV_08505; beta-ureidopropionase / N-carbamoyl-L-amino-acid hydrolase: amaB (SLAV_22695).
4. New starting compound: Thymine <=> (R)-5,6-Dihydrothymine. Reaction R01415 or R11026. No gene is listed for this step.
5. (R)-5,6-Dihydrothymine <=> (R)-3-Ureidoisobutyrate. (R)-5,6-Dihydrothymine + H2O <=> (R)-3-Ureidoisobutyrate (R03055, EC 3.5.2.2). Catalysed by dihydropyrimidinase: SLAV_08495.
6. (R)-3-Ureidoisobutyrate <=> (R)-3-Amino-2-methylpropanoate. (R)-3-Ureidoisobutyrate + H2O <=> (R)-3-Amino-2-methylpropanoate + CO2 + Ammonia (R04666, EC 3.5.1.6). Catalysed by beta-ureidopropionase: SLAV_08505; beta-ureidopropionase / N-carbamoyl-L-amino-acid hydrolase: amaB.

Tyrosine degradation, tyrosine => homogentisate (module M00044, partly present):
1. L-Tyrosine <=> 3-(4-Hydroxyphenyl)pyruvate. L-Tyrosine + 2-Oxoglutarate <=> 3-(4-Hydroxyphenyl)pyruvate + L-Glutamate (R00734, EC 2.6.1.1, 2.6.1.9). Catalysed by aspartate aminotransferase: SLAV_16055; aspartate aminotransferase: aspC2 (SLAV_08125); histidinol-phosphate aminotransferase: pat, hisC, cobD.
2. 3-(4-Hydroxyphenyl)pyruvate <=> Homogentisate. 3-(4-Hydroxyphenyl)pyruvate + Oxygen <=> Homogentisate + CO2 (R02521, EC 1.13.11.27). Catalysed by 4-hydroxyphenylpyruvate dioxygenase: hpd (SLAV_23360).
3. Homogentisate <=> 4-Maleylacetoacetate. Homogentisate + Oxygen <=> 4-Maleylacetoacetate (R02519, EC 1.13.11.5). Catalysed by homogentisate 1,2-dioxygenase: hmgA (SLAV_28905).
4. 4-Maleylacetoacetate <=> 4-Fumarylacetoacetate. Reaction R03181. No gene is listed for this step.
5. 4-Fumarylacetoacetate <=> Acetoacetate + Fumarate. Acetoacetate + Fumarate <=> 4-Fumarylacetoacetate + H2O (R01364, EC 3.7.1.2). Catalysed by fumarylacetoacetase: SLAV_16325.

Trehalose biosynthesis, D-glucose-1P => trehalose (module M00565, partly present):
1. D-Glucose 1-phosphate <=> ADP-glucose. Reaction R00948. No gene is listed for this step.
2. ADP-glucose <=> Amylose. Reaction R02421. No gene is listed for this step.
3. Amylose <=> Starch (R02110, EC 2.4.1.18). Catalysed by 1,4-alpha-glucan branching enzyme: glgB (SLAV_12655).
4. Starch <=> Maltodextrin. Starch + n H2O <=> (n+1) Maltodextrin (R11261, EC 3.2.1.68). Catalysed by isoamylase: glgX1 (SLAV_09665), glgX2 (SLAV_12525), glgX3 (SLAV_30275).
5. Maltodextrin <=> 1-alpha-D-[(1->4)-alpha-D-Glucosyl](n-1)-alpha-D-glucopyranoside (R01824, EC 5.4.99.15). Catalysed by (1->4)-alpha-D-glucan 1-alpha-D-glucosylmutase: treY (SLAV_09675).
6. 1-alpha-D-[(1->4)-alpha-D-Glucosyl](n-1)-alpha-D-glucopyranoside <=> alpha,alpha-Trehalose. 1-alpha-D-[(1->4)-alpha-D-Glucosyl](n-1)-alpha-D-glucopyranoside + H2O <=> alpha,alpha-Trehalose + Maltodextrin (R11256, EC 3.2.1.141). Catalysed by maltooligosyltrehalose trehalohydrolase: treZ (SLAV_09730).

Fatty acid biosynthesis, initiation (module M00082, partly present):
1. Acetyl-CoA <=> Malonyl-CoA. ATP + Acetyl-CoA + HCO3- <=> ADP + Orthophosphate + Malonyl-CoA (R00742, EC 6.4.1.2). Catalysed by acetyl-CoA/propionyl-CoA/long-chain acyl-CoA carboxylase, biotin carboxylase, biotin carboxyl carrier protein: accC.
2. Malonyl-CoA <=> Malonyl-[acyl-carrier protein]. Malonyl-CoA + Acyl-carrier protein <=> CoA + Malonyl-[acyl-carrier protein] (R01626, EC 2.3.1.39). Catalysed by [acyl-carrier-protein] S-malonyltransferase: SLAV_08210, fabD (SLAV_25330), fenF (SLAV_40200).
3. From the substrate of step 1: Acetyl-CoA <=> Acetyl-[acyl-carrier protein]. Reaction R01624. No gene is listed for this step.
4. Acetyl-[acyl-carrier protein] + Malonyl-[acyl-carrier protein] <=> Acetoacetyl-[acp]. Acetyl-[acyl-carrier protein] + Malonyl-[acyl-carrier protein] <=> Acetoacetyl-[acp] + CO2 + Acyl-carrier protein (R04355, EC 2.3.1.179). Catalysed by 3-oxoacyl-[acyl-carrier-protein] synthase II: SLAV_08325, fabF2 (SLAV_10430), fabF3 (SLAV_25315).
* Alternative to steps 3-4: Acetyl-CoA + Malonyl-[acyl-carrier protein] <=> Acetoacetyl-[acp]. Acetyl-CoA + Malonyl-[acyl-carrier protein] <=> Acetoacetyl-[acp] + CoA + CO2 (R10707, EC 2.3.1.180). Catalysed by 3-oxoacyl-[acyl-carrier-protein] synthase III: fabH1 (SLAV_07790), fabH3 (SLAV_25325), SLAV_39995.

Semi-phosphorylative Entner-Doudoroff pathway, gluconate => glycerate-3P (module M00308, partly present):
1. D-Gluconic acid <=> 2-Dehydro-3-deoxy-D-gluconate. Reaction R01538. No gene is listed for this step.
2. 2-Dehydro-3-deoxy-D-gluconate <=> 2-Dehydro-3-deoxy-6-phospho-D-gluconate. ATP + 2-Dehydro-3-deoxy-D-gluconate <=> ADP + 2-Dehydro-3-deoxy-6-phospho-D-gluconate (R01541, EC 2.7.1.45). Catalysed by 2-dehydro-3-deoxygluconokinase: kdgK1 (SLAV_04400).
3. 2-Dehydro-3-deoxy-6-phospho-D-gluconate <=> D-Glyceraldehyde 3-phosphate + Pyruvate (R05605, EC 4.1.2.14). Catalysed by 2-dehydro-3-deoxyphosphogluconate aldolase / (4S)-4-hydroxy-2-oxoglutarate aldolase: kdgA (SLAV_04405).
4. D-Glyceraldehyde 3-phosphate <=> 3-Phospho-D-glyceroyl phosphate. Reaction R01061 (gap1, gap2, gap3), as in step 6 of module M00001.
5. 3-Phospho-D-glyceroyl phosphate <=> 3-Phospho-D-glycerate. Reaction R01512 (pgk), as in step 7 of module M00001.

dTDP-D-forosamine biosynthesis (module M00802, partly present):
1. dTDP-4-oxo-6-deoxy-D-glucose <=> dTDP-3,4-dioxo-2,6-dideoxy-D-glucose. dTDP-4-oxo-6-deoxy-D-glucose <=> dTDP-3,4-dioxo-2,6-dideoxy-D-glucose + H2O (R05518, EC 4.2.1.159). Catalysed by dTDP-4-dehydro-6-deoxy-alpha-D-glucopyranose 2,3-dehydratase: SLAV_40175.
2. dTDP-3,4-dioxo-2,6-dideoxy-D-glucose <=> dTDP-4-oxo-2,6-dideoxy-D-glucose. dTDP-3,4-dioxo-2,6-dideoxy-D-glucose + NADPH + H+ <=> dTDP-4-oxo-2,6-dideoxy-D-glucose + NADP+ (R05526, EC 1.1.1.384). Catalysed by dTDP-3,4-didehydro-2,6-dideoxy-alpha-D-glucose 3-reductase: afr2 (SLAV_40170).
3. dTDP-4-oxo-2,6-dideoxy-D-glucose <=> dTDP-4-oxo-2,3,6-trideoxy-D-glucose. dTDP-4-oxo-2,6-dideoxy-D-glucose + Reduced ferredoxin + H+ <=> dTDP-4-oxo-2,3,6-trideoxy-D-glucose + H2O + Oxidized ferredoxin (R08930, EC 4.2.1.164). Catalysed by dTDP-4-dehydro-2,6-dideoxy-D-glucose 3-dehydratase: vioA (SLAV_40180).
4. dTDP-4-oxo-2,3,6-trideoxy-D-glucose <=> dTDP-4-amino-2,3,4,6-tetradeoxy-D-glucose. dTDP-4-oxo-2,3,6-trideoxy-D-glucose + L-Glutamate <=> dTDP-4-amino-2,3,4,6-tetradeoxy-D-glucose + 2-Oxoglutarate (R08931, EC 2.6.1.110). Catalysed by dTDP-4-dehydro-2,3,6-trideoxy-D-glucose 4-aminotransferase: arnB2 (SLAV_40480).
5. dTDP-4-amino-2,3,4,6-tetradeoxy-D-glucose <=> dTDP-D-forosamine. Reaction R08932. No gene is listed for this step.

Molybdenum cofactor biosynthesis, GTP => molybdenum cofactor (module M00880, partly present):
1. GTP <=> (8S)-3',8-Cyclo-7,8-dihydroguanosine 5'-triphosphate. GTP + S-Adenosyl-L-methionine + Reduced acceptor <=> (8S)-3',8-Cyclo-7,8-dihydroguanosine 5'-triphosphate + 5'-Deoxyadenosine + L-Methionine + Acceptor (R09394, EC 4.1.99.22). Catalysed by GTP 3',8-cyclase: moaA2 (SLAV_28300).
2. (8S)-3',8-Cyclo-7,8-dihydroguanosine 5'-triphosphate <=> Precursor Z. (8S)-3',8-Cyclo-7,8-dihydroguanosine 5'-triphosphate + H2O <=> Precursor Z + Diphosphate (R11372, EC 4.6.1.17). Catalysed by cyclic pyranopterin monophosphate synthase: moaC2 (SLAV_22205).
3. Precursor Z <=> Molybdopterin. Precursor Z + 2 Thiocarboxy-[sulfur-carrier protein] <=> Molybdopterin + 2 Sulfur-carrier protein (R09395, EC 2.8.1.12). Catalysed by molybdopterin synthase catalytic subunit: moaE1 (SLAV_13605).
4. Molybdopterin <=> Adenylated molybdopterin. Reaction R09726. No gene is listed for this step.
5. Adenylated molybdopterin <=> Molybdoenzyme molybdenum cofactor. Adenylated molybdopterin + Molybdate <=> Molybdoenzyme molybdenum cofactor + AMP + H2O (R09735, EC 2.10.1.1). Catalysed by molybdopterin molybdotransferase: moeA1 (SLAV_19520), moeA2 (SLAV_22200).

Ergothioneine biosynthesis, bacteria, histidine => ergothioneine (module M01062, partly present):
1. L-Glutamate + L-Cysteine <=> gamma-L-Glutamyl-L-cysteine. ATP + L-Glutamate + L-Cysteine <=> ADP + Orthophosphate + gamma-L-Glutamyl-L-cysteine (R00894, EC 6.3.2.2). Catalysed by glutamate---cysteine ligase: gshA (SLAV_06105); glutamate---cysteine ligase / carboxylate-amine ligase: ybdK1 (SLAV_01965), ybdK2 (SLAV_05095), ybdK4 (SLAV_25135).
2. New starting compound: L-Histidine <=> Hercynine. L-Histidine + 3 S-Adenosyl-L-methionine + H+ <=> Hercynine + 3 S-Adenosyl-L-homocysteine (R01169, EC 2.1.1.44). Catalysed by L-histidine Nalpha-methyltransferase: egtD (SLAV_06120).
3. gamma-L-Glutamyl-L-cysteine + Hercynine <=> gamma-L-Glutamyl-S-(hercyn-2-yl)-L-cysteine S-oxide. Hercynine + gamma-L-Glutamyl-L-cysteine + Oxygen <=> gamma-L-Glutamyl-S-(hercyn-2-yl)-L-cysteine S-oxide + H2O (R11013, EC 1.14.99.50). Catalysed by gamma-glutamyl hercynylcysteine S-oxide synthase: egtB (SLAV_06110).
4. gamma-L-Glutamyl-S-(hercyn-2-yl)-L-cysteine S-oxide <=> S-(Hercyn-2-yl)-L-cysteine S-oxide. gamma-L-Glutamyl-S-(hercyn-2-yl)-L-cysteine S-oxide + H2O <=> S-(Hercyn-2-yl)-L-cysteine S-oxide + L-Glutamate (R11021, EC 3.5.1.118). Catalysed by gamma-glutamyl hercynylcysteine S-oxide hydrolase: egtC2 (SLAV_06115).
5. S-(Hercyn-2-yl)-L-cysteine S-oxide <=> Ergothioneine. Reaction R11023. No gene is listed for this step.

Phenylalanine biosynthesis, chorismate => phenylpyruvate => phenylalanine (module M00024, partly present):
1. Chorismate <=> Prephenate (R01715, EC 5.4.99.5). Catalysed by chorismate mutase: tyrA (SLAV_27485); chorismate mutase: SLAV_15520.
2. Prephenate <=> Phenylpyruvate. Prephenate <=> Phenylpyruvate + H2O + CO2 (R01373, EC 4.2.1.51). Catalysed by prephenate dehydratase: pheA (SLAV_18845).
3. Phenylpyruvate <=> L-Phenylalanine. L-Phenylalanine + 2-Oxoglutarate <=> Phenylpyruvate + L-Glutamate (R00694, EC 2.6.1.1, 2.6.1.9). Catalysed by aspartate aminotransferase: SLAV_16055; aspartate aminotransferase: aspC2; histidinol-phosphate aminotransferase: pat, hisC, cobD.

C1-unit interconversion, prokaryotes (module M00140, partly present):
1. Tetrahydrofolate <=> 5,10-Methylenetetrahydrofolate. 5,10-Methylenetetrahydrofolate + Glycine + H2O <=> Tetrahydrofolate + L-Serine (R00945, EC 2.1.2.1). Catalysed by glycine hydroxymethyltransferase: glyA1 (SLAV_12410), glyA2 (SLAV_12945), glyA3 (SLAV_15290).
2. 5,10-Methylenetetrahydrofolate <=> 5,10-Methenyltetrahydrofolate. 5,10-Methylenetetrahydrofolate + NADP+ <=> 5,10-Methenyltetrahydrofolate + NADPH (R01220, EC 1.5.1.5). Catalysed by methylenetetrahydrofolate dehydrogenase (NADP+) / methenyltetrahydrofolate cyclohydrolase: folD1 (SLAV_07880), folD2 (SLAV_15360).
3. 5,10-Methenyltetrahydrofolate <=> 10-Formyltetrahydrofolate. 5,10-Methenyltetrahydrofolate + H2O <=> 10-Formyltetrahydrofolate + H+ (R01655, EC 3.5.4.9). Catalysed by methylenetetrahydrofolate dehydrogenase (NADP+) / methenyltetrahydrofolate cyclohydrolase: folD1, folD2.
4. 10-Formyltetrahydrofolate <=> Tetrahydrofolate. Reaction R00943. No gene is listed for this step.

Histidine degradation, histidine => N-formiminoglutamate => glutamate (module M00045, partly present):
1. L-Histidine <=> Urocanate. L-Histidine <=> Urocanate + Ammonia (R01168, EC 4.3.1.3). Catalysed by histidine ammonia-lyase: hutH (SLAV_14885).
2. Urocanate <=> 4-Imidazolone-5-propanoate. 4-Imidazolone-5-propanoate <=> Urocanate + H2O (R02914, EC 4.2.1.49). Catalysed by urocanate hydratase: hutU (SLAV_22690).
3. 4-Imidazolone-5-propanoate <=> N-Formimino-L-glutamate. 4-Imidazolone-5-propanoate + H2O <=> N-Formimino-L-glutamate (R02288, EC 3.5.2.7). Catalysed by imidazolonepropionase: hutI (SLAV_22705).
4. N-Formimino-L-glutamate <=> N-Formyl-L-glutamate. Reaction R02286. No gene is listed for this step.
5. N-Formyl-L-glutamate <=> L-Glutamate. Reaction R00525. No gene is listed for this step.

Isoleucine biosynthesis, pyruvate => 2-oxobutanoate (module M00535, partly present):
1. Pyruvate <=> (R)-2-Methylmalate. Reaction R07399. No gene is listed for this step.
2. (R)-2-Methylmalate <=> 2-Methylmaleate. (R)-2-Methylmalate <=> 2-Methylmaleate + H2O (R03896, EC 4.2.1.35). Catalysed by 3-isopropylmalate/(R)-2-methylmalate dehydratase large subunit: leuC; 3-isopropylmalate/(R)-2-methylmalate dehydratase small subunit: leuD.
3. 2-Methylmaleate <=> D-erythro-3-Methylmalate. 2-Methylmaleate + H2O <=> D-erythro-3-Methylmalate (R03898, EC 4.2.1.35). Catalysed by 3-isopropylmalate/(R)-2-methylmalate dehydratase large subunit: leuC; 3-isopropylmalate/(R)-2-methylmalate dehydratase small subunit: leuD.
4. D-erythro-3-Methylmalate <=> 2-Oxobutanoate. 2-Oxobutanoate + CO2 + NADH + H+ <=> D-erythro-3-Methylmalate + NAD+ (R00994, EC 1.1.1.85). Catalysed by 3-isopropylmalate dehydrogenase: leuB.

Thiamine salvage pathway, HMP/HET => TMP (module M00899, partly present):
1. 5-(2-Hydroxyethyl)-4-methylthiazole <=> 4-Methyl-5-(2-phosphooxyethyl)thiazole. Reaction R04448. No gene is listed for this step.
2. New starting compound: 4-Amino-5-hydroxymethyl-2-methylpyrimidine <=> 4-Amino-2-methyl-5-(phosphooxymethyl)pyrimidine. ATP + 4-Amino-5-hydroxymethyl-2-methylpyrimidine <=> ADP + 4-Amino-2-methyl-5-(phosphooxymethyl)pyrimidine (R03471, EC 2.7.1.49). Catalysed by hydroxymethylpyrimidine/phosphomethylpyrimidine kinase: thiD.
3. 4-Amino-2-methyl-5-(phosphooxymethyl)pyrimidine <=> 4-Amino-5-hydroxymethyl-2-methylpyrimidine diphosphate. Reaction R04509 (thiD), as in step 7 of module M00895.
4. 4-Amino-5-hydroxymethyl-2-methylpyrimidine diphosphate + 4-Methyl-5-(2-phosphooxyethyl)thiazole <=> Thiamin monophosphate. 4-Amino-5-hydroxymethyl-2-methylpyrimidine diphosphate + 4-Methyl-5-(2-phosphooxyethyl)thiazole <=> Diphosphate + Thiamin monophosphate (R03223, EC 2.5.1.3). Catalysed by thiamine-phosphate pyrophosphorylase: thiE.

Polyamine biosynthesis, arginine => agmatine => putrescine => spermidine (module M00133, partly present):
1. L-Arginine <=> Agmatine. L-Arginine <=> Agmatine + CO2 (R00566, EC 4.1.1.19). Catalysed by arginine decarboxylase: adiA (SLAV_01350).
2. Agmatine <=> Putrescine. Reaction R01157. No gene is listed for this step.
3. New starting compound: S-Adenosyl-L-methionine <=> S-Adenosylmethioninamine. Reaction R00178. No gene is listed for this step.
4. S-Adenosylmethioninamine + Putrescine <=> Spermidine. S-Adenosylmethioninamine + Putrescine <=> 5'-Methylthioadenosine + Spermidine (R01920, EC 2.5.1.16). Catalysed by spermidine synthase: speE (SLAV_20305).

Assimilatory nitrate reduction, nitrate => ammonia (module M00531, partly present):
1. Nitrate <=> Nitrite. Nitrite + Acceptor + H2O <=> Nitrate + Reduced acceptor (R00798, EC 1.7.99.-). Catalysed by assimilatory nitrate reductase electron transfer subunit: nasD2 (SLAV_24990); assimilatory nitrate reductase catalytic subunit: nasC (SLAV_25070).
2. Nitrite <=> Ammonia. Ammonia + 3 NAD+ + 2 H2O <=> Nitrite + 3 NADH + 3 H+ (R00787, EC 1.7.1.15). Catalysed by nitrite reductase (NADH) large subunit: nasD1 (SLAV_24985); nitrite reductase (NADH) small subunit: nirD (SLAV_24980).

Toluene degradation, toluene => benzoate (module M00538, partly present):
1. Toluene <=> Benzyl alcohol. Reaction R02550. No gene is listed for this step.
2. Benzyl alcohol <=> Benzaldehyde. Benzyl alcohol + NAD+ <=> Benzaldehyde + NADH + H+ (R01763, EC 1.1.1.90). Catalysed by aryl-alcohol dehydrogenase: xylB1.
3. Benzaldehyde <=> Benzoate. Benzaldehyde + NAD+ + H2O <=> Benzoate + NADH + H+ (R01419, EC 1.2.1.28). Catalysed by benzaldehyde dehydrogenase (NAD): xylC.

dTDP-L-Rha biosynthesis, Glc-1P => dTDP-L-Rha (module M00793, partly present):
1. D-Glucose 1-phosphate <=> dTDP-glucose. dTTP + D-Glucose 1-phosphate <=> Diphosphate + dTDP-glucose (R02328, EC 2.7.7.24). Catalysed by glucose-1-phosphate thymidylyltransferase: rmlA1 (SLAV_08195), rmlA2 (SLAV_40085), rmlA3 (SLAV_40435).
2. dTDP-glucose <=> dTDP-4-oxo-6-deoxy-D-glucose. dTDP-glucose <=> dTDP-4-oxo-6-deoxy-D-glucose + H2O (R06513, EC 4.2.1.46). Catalysed by dTDP-glucose 4,6-dehydratase: strE2 (SLAV_40185).
3. dTDP-4-oxo-6-deoxy-D-glucose <=> dTDP-4-dehydro-beta-L-rhamnose. Reaction R06514. No gene is listed for this step.
4. dTDP-4-dehydro-beta-L-rhamnose <=> dTDP-L-rhamnose. Reaction R02777. No gene is listed for this step.

Further reactions:
* Acetoacetyl-[acp] <=> (3R)-3-Hydroxybutanoyl-[acyl-carrier protein]. (3R)-3-Hydroxybutanoyl-[acyl-carrier protein] + NADP+ <=> Acetoacetyl-[acp] + NADPH + H+ (R04533, EC 1.1.1.100). Catalysed by 3-oxoacyl-[acyl-carrier protein] reductase: bdcA (SLAV_03870), fabG5 (SLAV_04330), fabG7 (SLAV_10420), fabG8 (SLAV_11155), fabG10 (SLAV_24395), fabG13 (SLAV_28220), fabG14 (SLAV_28335), novJ (SLAV_30965), fabG18 (SLAV_34130).
* But-2-enoyl-[acyl-carrier protein] <=> Butyryl-[acp]. Butyryl-[acp] + NAD+ <=> But-2-enoyl-[acyl-carrier protein] + NADH + H+ (R04429, EC 1.3.1.9). Catalysed by enoyl-[acyl-carrier protein] reductase / trans-2-enoyl-CoA reductase (NAD+): SLAV_36010.
* Butyryl-[acp] + Malonyl-[acyl-carrier protein] <=> 3-Oxohexanoyl-[acp]. Butyryl-[acp] + Malonyl-[acyl-carrier protein] <=> 3-Oxohexanoyl-[acp] + CO2 + Acyl-carrier protein (R04952, EC 2.3.1.179). Catalysed by 3-oxoacyl-[acyl-carrier-protein] synthase II: SLAV_08325, fabF2, fabF3.
* 3-Oxohexanoyl-[acp] <=> (3R)-3-Hydroxyhexanoyl-[acyl-carrier protein]. (3R)-3-Hydroxyhexanoyl-[acyl-carrier protein] + NADP+ <=> 3-Oxohexanoyl-[acp] + NADPH + H+ (R04953, EC 1.1.1.100). Catalysed by 3-oxoacyl-[acyl-carrier protein] reductase: bdcA, fabG5, fabG7, fabG8, fabG10, fabG13, fabG14, novJ, fabG18.
* trans-Hex-2-enoyl-[acp] <=> Hexanoyl-[acp]. Hexanoyl-[acp] + NAD+ <=> trans-Hex-2-enoyl-[acp] + NADH + H+ (R04955, EC 1.3.1.9). Catalysed by enoyl-[acyl-carrier protein] reductase / trans-2-enoyl-CoA reductase (NAD+): SLAV_36010.
* Hexanoyl-[acp] + Malonyl-[acyl-carrier protein] <=> 3-Oxooctanoyl-[acp]. Hexanoyl-[acp] + Malonyl-[acyl-carrier protein] <=> 3-Oxooctanoyl-[acp] + CO2 + Acyl-carrier protein (R04957, EC 2.3.1.179). Catalysed by 3-oxoacyl-[acyl-carrier-protein] synthase II: SLAV_08325, fabF2, fabF3.
* 3-Oxooctanoyl-[acp] <=> (3R)-3-Hydroxyoctanoyl-[acyl-carrier protein]. (3R)-3-Hydroxyoctanoyl-[acyl-carrier protein] + NADP+ <=> 3-Oxooctanoyl-[acp] + NADPH + H+ (R04536, EC 1.1.1.100). Catalysed by 3-oxoacyl-[acyl-carrier protein] reductase: bdcA, fabG5, fabG7, fabG8, fabG10, fabG13, fabG14, novJ, fabG18.
* trans-Oct-2-enoyl-[acp] <=> Octanoyl-[acp]. Octanoyl-[acp] + NAD+ <=> trans-Oct-2-enoyl-[acp] + NADH + H+ (R04958, EC 1.3.1.9). Catalysed by enoyl-[acyl-carrier protein] reductase / trans-2-enoyl-CoA reductase (NAD+): SLAV_36010.
* Octanoyl-[acp] + Malonyl-[acyl-carrier protein] <=> 3-Oxodecanoyl-[acp]. Octanoyl-[acp] + Malonyl-[acyl-carrier protein] <=> 3-Oxodecanoyl-[acp] + CO2 + Acyl-carrier protein (R04960, EC 2.3.1.179). Catalysed by 3-oxoacyl-[acyl-carrier-protein] synthase II: SLAV_08325, fabF2, fabF3.
* 3-Oxodecanoyl-[acp] <=> (3R)-3-Hydroxydecanoyl-[acyl-carrier protein]. (3R)-3-Hydroxydecanoyl-[acyl-carrier protein] + NADP+ <=> 3-Oxodecanoyl-[acp] + NADPH (R04534, EC 1.1.1.100). Catalysed by 3-oxoacyl-[acyl-carrier protein] reductase: bdcA, fabG5, fabG7, fabG8, fabG10, fabG13, fabG14, novJ, fabG18.
